Lactobacillus salivarius strain KLF007 (Tjmoutinho/Lactobacillus): Tryptophan metabolism
Organism: Ligilactobacillus salivarius
3 reactions and 2 genes.
The model file names no subsystems; reactions are grouped by the subsystem or pathway that their identifiers have in BiGG, VMH, KEGG or MetaCyc, so a group may be only a fragment of its pathway.

- H2O + NADP + 5-(2'-Formylethyl)-4,6-dihydroxypicolinate ⇌ NADPH + 2 H+ + 5-(2'-Carboxyethyl)-4,6-dihydroxypicolinate in the cytosol. rxn03366 (EC 1.2.1.-), encoded by 1624__SBML_DOT[SBML_DOT__peg_._149.
- H2O + NAD + 5-(2'-Formylethyl)-4,6-dihydroxypicolinate ⇌ NADH + 2 H+ + 5-(2'-Carboxyethyl)-4,6-dihydroxypicolinate in the cytosol. rxn03365 (EC 1.2.1.-), encoded by 1624__SBML_DOT[SBML_DOT__peg_._149.
- H2O + Indole-3-acetamide → NH3 + Indoleacetate in the cytosol. Indole-3-acetamide amidohydrolase (EC 3.5.1.4), encoded by 1624__SBML_DOT[SBML_DOT__peg_._2236.